Ubiquinone and other terpenoid-quinone biosynthesis in Ramlibacter tataouinensis TTB310
Subsystem of KBase model GCF_000215705.1, a genome-scale metabolic model of Ramlibacter tataouinensis TTB310. It holds 14 reactions and 14 genes.
The model file names no subsystems; reactions are grouped by the subsystem or pathway that their identifiers have in BiGG, VMH, KEGG or MetaCyc, so a group may be only a fragment of its pathway.

1. solanesyl-diphosphate:4-hydroxybenzoate nonaprenyltransferase (rxn05034_c0), EC 2.5.1.39
   4-Hydroxybenzoate + Solanesyl diphosphate <-> PPi + H+ + Nonaprenyl-4-hydroxybenzoate  (cytosol)
   Genes: RTA_RS18555

2. L-Tyrosine:2-oxoglutarate aminotransferase (rxn00527_c0), EC 2.6.1.1, 2.6.1.5, 2.6.1.57
   2-Oxoglutarate + L-Tyrosine <-> L-Glutamate + p-hydroxyphenylpyruvate  (cytosol)
   Genes: (RTA_RS09940 and RTA_RS13560 and RTA_RS09400 and RTA_RS12310 and RTA_RS02740 and RTA_RS13910 and RTA_RS07775 and RTA_RS14990) or RTA_RS09400 or RTA_RS04220

3. 4-Hydroxyphenylpyruvate:oxygen oxidoreductase (hydroxylating,decarboxylating) (rxn01827_c0), EC 1.13.11.27
   O2 + p-hydroxyphenylpyruvate <-> CO2 + Homogentisate  (cytosol)
   Genes: RTA_RS02810

4. all-trans-octaprenyl-diphosphate:4-hydroxybenzoate 3-octaprenyltransferase (rxn03893_c0), EC 2.5.1.-, 2.5.1.39
   4-Hydroxybenzoate + Farnesylfarnesylgeraniol -> PPi + H+ + 3-Octaprenyl-4-hydroxybenzoate  (cytosol)
   Genes: RTA_RS18555

5. 3-octaprenyl-4-hydroxybenzoate carboxy-lyase (rxn03393_c0), EC 4.1.1.-
   H+ + 3-Octaprenyl-4-hydroxybenzoate -> CO2 + 2-Octaprenylphenol  (cytosol)

6. rxn03394 (rxn03394_c0), EC 1.14.13.-
   NADPH + O2 + H+ + 2-Octaprenylphenol -> H2O + NADP + 2-Octaprenyl-6-hydroxyphenol  (cytosol)
   Genes: RTA_RS15955

7. S-adenosyl-L-methionine:3-(all-trans-octaprenyl)benzene-1,2-diol 2-O-methyltransferase (rxn03395_c0), EC 2.1.1.222
   S-Adenosyl-L-methionine + 2-Octaprenyl-6-hydroxyphenol <-> S-Adenosyl-homocysteine + H+ + 2-Octaprenyl-6-methoxyphenol  (cytosol)
   Genes: RTA_RS07015

8. 3-demethylubiquinone-9 3-o-methyltransferase (rxn11946_c0), EC 2.1.1.64
   S-Adenosyl-L-methionine + 2-Octaprenyl-3-methyl-5-hydroxy-6-methoxy-1,4-benzoquinone <-> S-Adenosyl-homocysteine + H+ + Ubiquinone-8  (cytosol)
   Genes: RTA_RS07015

9. Chorismate hydroxymutase (rxn01258_c0), EC 5.4.4.2, 5.4.99.6
   Chorismate -> Isochorismate  (cytosol)

10. rxn03397_c0, EC 2.1.1.201
   S-Adenosyl-L-methionine + 2-Octaprenyl-6-methoxy-1,4-benzoquinone -> S-Adenosyl-homocysteine + H+ + 2-Octaprenyl-3-methyl-6-methoxy-1,4-benzoquinone  (cytosol)

11. 2-Octaprenyl-3-methyl-6-methoxy-1,4-benzoquinone ,NADPH2:oxygen oxidoreductase (rxn04139_c0), EC 1.14.13.-
   NADPH + O2 + H+ + 2-Octaprenyl-3-methyl-6-methoxy-1,4-benzoquinone -> H2O + NADP + 2-Octaprenyl-3-methyl-5-hydroxy-6-methoxy-1,4-benzoquinone  (cytosol)
   Genes: RTA_RS17545

12. (1R,6R)-6-hydroxy-2-succinylcyclohexa-2,4-diene-1-carboxylate hydrolyase (2-succinylbenzoate-forming) (rxn02832_c0), EC 4.2.1.113
   SHCHC -> H2O + Succinylbenzoate  (cytosol)

13. O-Succinylbenzoate:CoA ligase (AMP-forming) (rxn02831_c0), EC 6.2.1.26
   ATP + CoA + Succinylbenzoate -> PPi + AMP + H+ + Succinylbenzoyl-CoA  (cytosol)

14. O-Succinylbenzoyl-CoA 1,4-dihydroxy-2-naphthoate-lyase (rxn02898_c0), EC 4.1.3.36
   Succinylbenzoyl-CoA -> CoA + 1-4-Dihydroxy-2-naphthoate  (cytosol)

Genes: RTA_RS07015, RTA_RS18555, RTA_RS09940, RTA_RS13560, RTA_RS09400, RTA_RS12310, RTA_RS02740, RTA_RS13910, RTA_RS07775, RTA_RS14990, RTA_RS04220, RTA_RS17545, RTA_RS02810, RTA_RS15955